allOutput (diCenzo-GC/S_meliloti_pSymA_swapping): Terpenoid backbone biosynthesis
Organism: an organism or community that the file does not name
12 reactions and 6 genes.
The model file names no subsystems; reactions are grouped by the subsystem or pathway that their identifiers have in BiGG, VMH, KEGG or MetaCyc, so a group may be only a fragment of its pathway.

reaction | equation | compartment | EC | gene rule | PMID
isopentenyl-diphosphate:NAD(P)+ oxidoreductase | H+ + NADPH + 1-Hydroxy-2-methyl-2-butenyl 4-diphosphate => H2O + NADP + Isopentenyldiphosphate | cytosol | 1.17.1.2 | smc00016 | -
Geranyl-diphosphate:isopentenyl-diphosphate geranyltrans-transferase | Isopentenyldiphosphate + Geranyldiphosphate => PPi + Farnesyldiphosphate | cytosol | 2.5.1.10 | smc03884 | -
Undecaprenyl diphosphate synthase | 8 Isopentenyldiphosphate + Farnesyldiphosphate => 8 PPi + Bactoprenyl diphosphate | cytosol | 2.5.1.31 | smc02097 | -
Hexaprenyl-pyrophosphate-synthase | 3 Isopentenyldiphosphate + Farnesyldiphosphate => 3 PPi + all-trans-Hexaprenyl diphosphate | cytosol | 2.5.1.83 | unknown gene | -
Dimethylallyl-diphosphate:isopentenyl-diphosphate | Isopentenyldiphosphate + DMAPP => PPi + Geranyldiphosphate | cytosol | 2.5.1.1 | smc03884 | -
dimethyallyl diphosphate:NADP+ oxidoreductase | H+ + NADPH + 1-Hydroxy-2-methyl-2-butenyl 4-diphosphate => H2O + NADP + DMAPP | cytosol | 1.17.1.2 | smc00016 | -
1-Deoxy-D-xylulose-5-phosphate isomeroreductase | NADP + 2-C-methyl-D-erythritol4-phosphate <=> H+ + NADPH + 1-deoxy-D-xylulose5-phosphate | cytosol | 1.1.1.267 | smc03105 | -
1-hydroxy-2-methyl-2-(E)-butenyl 4-diphosphate reductase (ipdp) | H+ + NADH + 1-Hydroxy-2-methyl-2-butenyl 4-diphosphate => H2O + NAD + Isopentenyldiphosphate | cytosol | 1.17.1.2 | smc00016 | -
1-hydroxy-2-methyl-2-(E)-butenyl 4-diphosphate reductase (dmpp) | H+ + NADH + 1-Hydroxy-2-methyl-2-butenyl 4-diphosphate => H2O + NAD + DMAPP | cytosol | 1.17.1.2 | smc00016 | -
CTP: 2-C-Methyl-D-erythritol 4-phosphate cytidylyltransferase | CTP + 2-C-methyl-D-erythritol4-phosphate <=> PPi + 4--cytidine5-diphospho-2-C-methyl-D-erythritol | cytosol | 2.7.7.60 | smc01040 | -
ATP: 4-(Cytidine 5'-diphospho)-2-C-methyl-D-erythritol | ATP + 4--cytidine5-diphospho-2-C-methyl-D-erythritol <=> ADP + 2-phospho-4--cytidine5-diphospho-2-C-methyl-D-erythritol | cytosol | 2.7.1.148 | smc00862 | -
2-Phospho-4-(cytidine 5'-diphospho)-2-C-methyl-D-erythritol | 2-phospho-4--cytidine5-diphospho-2-C-methyl-D-erythritol <=> 2-C-methyl-D-erythritol2-4-cyclodiphosphate + CMP | cytosol | 4.6.1.12 | smc01040 | -

Genes: smc01040, smc00862, smc00016, smc03105, smc03884, smc02097